Streptomycin biosynthesis in Advenella mimigardefordensis DPN7
Subsystem of KBase model GCF_000521505.1, a genome-scale metabolic model of Advenella mimigardefordensis DPN7. It holds 5 reactions and 6 genes.
The model file names no subsystems; reactions are grouped by the subsystem or pathway that their identifiers have in BiGG, VMH, KEGG or MetaCyc, so a group may be only a fragment of its pathway.

1. 1D-myo-Inositol 3-phosphate phosphohydrolase, EC 3.1.3.25
   H2O + Inositol 3-phosphate => Phosphate + L-Inositol  (cytosol)
   Genes: MIM_RS05120 and MIM_RS06570

2. dTDP-6-deoxy-L-mannose:NADP+ 4-oxidoreductase, EC 1.1.1.133
   NADP + dTDP-rhamnose <=> NADPH + H+ + dTDP-4-oxo-L-rhamnose  (cytosol)
   Genes: MIM_RS12055

3. dTDP-4-dehydro-6-deoxy-D-glucose 3,5-epimerase, EC 5.1.3.13
   dTDP-4-oxo-6-deoxy-D-glucose <=> dTDP-4-oxo-L-rhamnose  (cytosol)
   Genes: MIM_RS20515

4. dTTP:alpha-D-glucose-1-phosphate thymidylyltransferase, EC 2.7.7.24
   Glucose-1-phosphate + TTP => PPi + dTDPglucose  (cytosol)

5. dTDPglucose 4,6-hydro-lyase, EC 4.2.1.46
   dTDPglucose => H2O + dTDP-4-oxo-6-deoxy-D-glucose  (cytosol)
   Genes: MIM_RS20520 and MIM_RS13335

Genes: MIM_RS20515, MIM_RS20520, MIM_RS13335, MIM_RS05120, MIM_RS06570, MIM_RS12055